Inositol phosphate metabolism in Methanococcus maripaludis (strain C7 / ATCC BAA-1331)
Subsystem of Path2Models BMID000000141190, a genome-scale metabolic model of Methanococcus maripaludis (strain C7 / ATCC BAA-1331). It holds 1 reaction and 2 genes.
The model assigns no subsystems; reactions are grouped by the KEGG pathway of their KEGG reaction, so a group may be only a fragment of its pathway. Arrows are two-way because the pipeline did not curate directions.

1. D-glyceraldehyde-3-phosphate aldose-ketose-isomerase, EC 5.3.1.1
   glycerone phosphate ⇌ D-glyceraldehyde 3-phosphate  (intracellular)
   Genes: MmarC7_1711 or MetaCyc_GHHL_1757_MONOMER

Genes: MmarC7_1711, MetaCyc_GHHL_1757_MONOMER